Glycolysis / Gluconeogenesis in Bacillus subtilis subsp. subtilis str. 168
Subsystem of Mergem of Model Exported from COBRA Toolbox translated to bigg (mergem v1.1.0) (felipeg210303/Bacillus_GEMs_Paper), a genome-scale metabolic model of Bacillus subtilis subsp. subtilis str. 168. It holds 19 reactions and 22 genes.
The model file names no subsystems; reactions are grouped by the subsystem or pathway that their identifiers have in BiGG, VMH, KEGG or MetaCyc, so a group may be only a fragment of its pathway.

- 2-Phospho-D-glycerate|D-Glycerate 2-phosphate|D-Glycerate2-phosphate|2-phospho-D-glycerate ⇌ H2O|Water|HO-|OH-|h2o + Phosphoenolpyruvate|Phosphoenolpyruvic acid|PEP|phosphoenolpyruvate in the unknown or cytosol or extracellular. Enolase (EC 4.2.1.11), encoded by eno.
- ATP|Adenosine 5'-triphosphate|atp + H2O|Water|HO-|OH-|h2o + Pyruvate|Pyruvic acid|2-Oxopropanoate|2-Oxopropanoic acid|Pyroracemic acid|pyruvate → AMP|Adenosine 5'-monophosphate|Adenylic acid|Adenylate|5'-AMP|5'-Adenylic acid|5'-Adenosine monophosphate|Adenosine 5'-phosphate|amp + H+|h+ + Phosphoenolpyruvate|Phosphoenolpyruvic acid|PEP|phosphoenolpyruvate + Orthophosphate|Phosphate|Phosphoric acid|Orthophosphoric acid|phosphate|pi in the unknown or cytosol or extracellular. Phosphoenolpyruvate synthase (EC 2.7.9.2), encoded by yppS.
- ATP|Adenosine 5'-triphosphate|atp + H+|h+ + Oxaloacetate|Oxalacetic acid|Oxaloacetic acid|2-Oxobutanedioic acid|Oxosuccinic acid|keto-Oxaloacetate|oxaloacetate → ADP|Adenosine 5'-diphosphate|adp + CO2|Carbon dioxide|co2 + Phosphoenolpyruvate|Phosphoenolpyruvic acid|PEP|phosphoenolpyruvate in the unknown or cytosol or extracellular. Phosphoenolpyruvate carboxykinase [ATP] (EC 4.1.1.49), encoded by pckA.
- 3-Phospho-D-glyceroyl phosphate|1,3-Bisphospho-D-glycerate|(R)-2-Hydroxy-3-(phosphonooxy)-1-monoanhydride with phosphoric propanoic acid|3-Phospho-D-glyceroylphosphate|3-phospho-D-glyceroyl phosphate|3-phospho-d-glyceroyl-phosphate + ADP|Adenosine 5'-diphosphate|adp ⇌ 3-Phospho-D-glycerate|D-Glycerate 3-phosphate|3-Phospho-(R)-glycerate|3-phospho-D-glycerate|Glycerate 3-phosphate|3-Phosphoglycerate|3-Phospho-DL-glycerate|DL-Glycerate 3-phosphate|3-phosphoglycerate + ATP|Adenosine 5'-triphosphate|atp + H+|h+ in the unknown or cytosol or extracellular. Phosphoglycerate kinase (EC 2.7.2.3), encoded by pgk.
- ATP|Adenosine 5'-triphosphate|atp + D-Glucose 1-phosphate|alpha-D-Glucose 1-phosphate|Cori ester|D-Glucose alpha-1-phosphate|alpha-D-Glucose-1-phosphate|D-Glucose1-phosphate|alpha-D-glucose-1-phosphate|D-glucose-1-phosphate|D-glucose 1-phosphate → ADP-glucose|Adenosine diphosphoglucose|ADPglucose + Pyrophosphate|Pyrophosphoric acid|Diphosphate|PPi|diphosphate|pyrophosphate in the unknown or cytosol or extracellular. Glucose-1-phosphate adenylyltransferase (EC 2.7.7.27);Glycogen biosynthesis protein GlgD, glucose-1-phosphate adenylyltransferase family(BSU30960), encoded by glgD and glgC.
- ATP|Adenosine 5'-triphosphate|atp + beta-D-Glucose|beta-D-glucose|beta-d-glucose → ADP|Adenosine 5'-diphosphate|adp + beta-D-Glucose 6-phosphate|beta-D-glucose 6-phosphate in the unknown or cytosol or extracellular. Glucokinase (EC 2.7.1.2), encoded by glcK.
- D-Glucose 6-phosphate|Glucose 6-phosphate|Robison ester|alpha-D-Glucose 6-phosphate|D-Glucose6-phosphate|alpha-D-glucose-6-phosphate|D-glucose-6-phosphate|D-glucose 6-phosphate|glucose-6-phosphate ⇌ beta-D-Glucose 6-phosphate|beta-D-glucose 6-phosphate in the unknown or cytosol or extracellular. alpha-D-Glucose 6-phosphate ketol-isomerase, encoded by pgi.
- ATP|Adenosine 5'-triphosphate|atp + D-Fructose6-phosphate → ADP|Adenosine 5'-diphosphate|adp + D-Fructose 1,6-bisphosphate|beta-D-Fructose 1,6-bisphosphate|D-fructose-1,6-bisphosphate|D-fructose 1,6-bisphosphate|D-Fructose1-6-bisphosphate in the unknown or cytosol or extracellular. 6-phosphofructokinase (EC 2.7.1.11), encoded by pfkA.
- D-Fructose 1,6-bisphosphate|beta-D-Fructose 1,6-bisphosphate|D-fructose-1,6-bisphosphate|D-fructose 1,6-bisphosphate|D-Fructose1-6-bisphosphate ⇌ Glycerone phosphate|Dihydroxyacetone phosphate|Dihydroxyacetonephosphate|glycerone-phosphate|glycerone phosphate|dihydroxy-acetone-phosphate + (2R)-2-Hydroxy-3-(phosphonooxy)-propanal|D-Glyceraldehyde 3-phosphate|Glyceraldehyde 3-phosphate|Glyceraldehyde3-phosphate|D-glyceraldehyde-3-phosphate|D-glyceraldehyde 3-phosphate|Glyceraldehyde-3-phosphate|glyceraldehyde-3-phosphate in the unknown or cytosol or extracellular. Fructose-bisphosphate aldolase class II (EC 4.1.2.13), encoded by fbaA.
- Glycerone phosphate|Dihydroxyacetone phosphate|Dihydroxyacetonephosphate|glycerone-phosphate|glycerone phosphate|dihydroxy-acetone-phosphate + H+|h+ + NADH|DPNH|Nicotinamide adenine dinucleotide - reduced|Nicotinamideadeninedinucleotide-reduced|nadh ⇌ sn-Glycerol 3-phosphate|Glycerophosphoric acid|sn-Gro-1-P|Glycerol-3-phosphate|Glycerol 3-phosphate|Glycerol3-phosphate|glycerol-3-phosphate|glycerol 3-phosphate|GLYC-3-P|D-Glycerol 1-phosphate|Glycerol 1-phosphate|sn-Glycerol 1-phosphate|L-Glycerol 1-phosphate + NAD+|NAD|Nicotinamide adenine dinucleotide|DPN|Diphosphopyridine nucleotide|Nadide|Nicotinamideadeninedinucleotide|nad in the unknown or cytosol or extracellular. Glycerol-3-phosphate dehydrogenase [NAD(P)+] (EC 1.1.1.94) (EC 1.1.1.8), encoded by gpsA.
- (2R)-2-Hydroxy-3-(phosphonooxy)-propanal|D-Glyceraldehyde 3-phosphate|Glyceraldehyde 3-phosphate|Glyceraldehyde3-phosphate|D-glyceraldehyde-3-phosphate|D-glyceraldehyde 3-phosphate|Glyceraldehyde-3-phosphate|glyceraldehyde-3-phosphate + NAD+|NAD|Nicotinamide adenine dinucleotide|DPN|Diphosphopyridine nucleotide|Nadide|Nicotinamideadeninedinucleotide|nad + Orthophosphate|Phosphate|Phosphoric acid|Orthophosphoric acid|phosphate|pi ⇌ 3-Phospho-D-glyceroyl phosphate|1,3-Bisphospho-D-glycerate|(R)-2-Hydroxy-3-(phosphonooxy)-1-monoanhydride with phosphoric propanoic acid|3-Phospho-D-glyceroylphosphate|3-phospho-D-glyceroyl phosphate|3-phospho-d-glyceroyl-phosphate + H+|h+ + NADH|DPNH|Nicotinamide adenine dinucleotide - reduced|Nicotinamideadeninedinucleotide-reduced|nadh in the unknown or cytosol or extracellular. NAD-dependent glyceraldehyde-3-phosphate dehydrogenase (EC 1.2.1.12), encoded by gapA.
- 3-Phospho-D-glyceroyl phosphate|1,3-Bisphospho-D-glycerate|(R)-2-Hydroxy-3-(phosphonooxy)-1-monoanhydride with phosphoric propanoic acid|3-Phospho-D-glyceroylphosphate|3-phospho-D-glyceroyl phosphate|3-phospho-d-glyceroyl-phosphate + H2O|Water|HO-|OH-|h2o → 3-Phospho-D-glycerate|D-Glycerate 3-phosphate|3-Phospho-(R)-glycerate|3-phospho-D-glycerate|Glycerate 3-phosphate|3-Phosphoglycerate|3-Phospho-DL-glycerate|DL-Glycerate 3-phosphate|3-phosphoglycerate + 2 H+|h+ + Orthophosphate|Phosphate|Phosphoric acid|Orthophosphoric acid|phosphate|pi in the unknown or cytosol or extracellular. Acylphosphate phosphohydrolase (EC 3.6.1.7), putative, encoded by acyP.
- Dihydrolipoamide|Dihydrothioctamide|dihydrolipoamide|Dihydrolipoamide-E|Enzyme N6-(dihydrolipoyl)lysine + NAD+|NAD|Nicotinamide adenine dinucleotide|DPN|Diphosphopyridine nucleotide|Nadide|Nicotinamideadeninedinucleotide|nad → H+|h+ + Lipoamide|Thioctic acid amide|lipoamide|Lipoamide-E|Enzyme N6-(lipoyl)lysine + NADH|DPNH|Nicotinamide adenine dinucleotide - reduced|Nicotinamideadeninedinucleotide-reduced|nadh in the unknown or cytosol or extracellular. Dihydrolipoamide dehydrogenase of pyruvate dehydrogenase complex (EC 1.8.1.4);Dihydrolipoamide dehydrogenase of branched-chain alpha-keto acid dehydrogenase (EC 1.8.1.4)(BSU24060), encoded by pdhD or lpdV.
- 2-(alpha-Hydroxyethyl)thiamine diphosphate|2-Hydroxyethyl-ThPP + Lipoamide|Thioctic acid amide|lipoamide|Lipoamide-E|Enzyme N6-(lipoyl)lysine ⇌ S-Acetyldihydrolipoamide|6-S-Acetyldihydrolipoamide|S-acetyldihydrolipoamide|[Dihydrolipoyllysine-residue acetyltransferase] S-acetyldihydrolipoyllysine|S-Acetyldihydrolipoamide-E + Thiamin diphosphate|Thiamine diphosphate|Thiamin pyrophosphate|TPP|ThPP|Thiaminediphosphate in the unknown or cytosol or extracellular. Pyruvate dehydrogenase E1 component alpha subunit (EC 1.2.4.1);Pyruvate dehydrogenase E1 component beta subunit (EC 1.2.4.1)(BSU14590), encoded by pdhA and pdhB.
- Glycerone phosphate|Dihydroxyacetone phosphate|Dihydroxyacetonephosphate|glycerone-phosphate|glycerone phosphate|dihydroxy-acetone-phosphate ⇌ (2R)-2-Hydroxy-3-(phosphonooxy)-propanal|D-Glyceraldehyde 3-phosphate|Glyceraldehyde 3-phosphate|Glyceraldehyde3-phosphate|D-glyceraldehyde-3-phosphate|D-glyceraldehyde 3-phosphate|Glyceraldehyde-3-phosphate|glyceraldehyde-3-phosphate in the unknown or cytosol or extracellular. Triosephosphate isomerase (EC 5.3.1.1);Glyceraldehyde-3-phosphate ketol-isomerase (EC 5.3.1.1)(BSU39690), encoded by tpiA or iolH.
- D-Glucose 6-phosphate|Glucose 6-phosphate|Robison ester|alpha-D-Glucose 6-phosphate|D-Glucose6-phosphate|alpha-D-glucose-6-phosphate|D-glucose-6-phosphate|D-glucose 6-phosphate|glucose-6-phosphate ⇌ D-Glucose 1-phosphate|alpha-D-Glucose 1-phosphate|Cori ester|D-Glucose alpha-1-phosphate|alpha-D-Glucose-1-phosphate|D-Glucose1-phosphate|alpha-D-glucose-1-phosphate|D-glucose-1-phosphate|D-glucose 1-phosphate in the unknown or cytosol or extracellular. Phosphoglucosamine mutase (EC 5.4.2.10), encoded by glmM.
- D-Glucose|Grape sugar|alpha-D-Glucose|Dextrose|alpha-D-glucose|D-glucose|Glucose|glucose ⇌ beta-D-Glucose|beta-D-glucose|beta-d-glucose in the unknown or cytosol or extracellular. D-glucose1-epimerase (EC 5.1.3.3), encoded by galM.
- Acetyl-CoA|Acetyl coenzyme A|acetyl-coA|acetyl-CoA|acetyl-coa + Dihydrolipoamide|Dihydrothioctamide|dihydrolipoamide|Dihydrolipoamide-E|Enzyme N6-(dihydrolipoyl)lysine → CoA|Coenzyme A|CoA-SH|CoenzymeA|coA|coenzyme a + S-Acetyldihydrolipoamide|6-S-Acetyldihydrolipoamide|S-acetyldihydrolipoamide|[Dihydrolipoyllysine-residue acetyltransferase] S-acetyldihydrolipoyllysine|S-Acetyldihydrolipoamide-E in the unknown or cytosol or extracellular. Dihydrolipoamide acetyltransferase component of pyruvate dehydrogenase complex (EC 2.3.1.12), encoded by pdhC.
- D-Glucose 6-phosphate|Glucose 6-phosphate|Robison ester|alpha-D-Glucose 6-phosphate|D-Glucose6-phosphate|alpha-D-glucose-6-phosphate|D-glucose-6-phosphate|D-glucose 6-phosphate|glucose-6-phosphate ⇌ D-Fructose6-phosphate in the unknown or cytosol or extracellular. Glucose-6-phosphate isomerase (EC 5.3.1.9), encoded by pgi.

Genes: yppS, pckA, eno, gpsA, glgD, glgC, glmM, tpiA, iolH, gapA, fbaA, pgk, acyP, glcK, galM, pdhC, pgi, pdhA, pdhB, pfkA, pdhD, lpdV